One subsystem of Path2Models BMID000000142658, a genome-scale metabolic model of Rhodanobacter sp. 2APBS1: 8 reactions and 11 genes.
The model assigns no subsystems; reactions are grouped by the KEGG pathway of their KEGG reaction, so a group may be only a fragment of its pathway. Arrows are two-way because the pipeline did not curate directions.

1. (S)-3-Hydroxybutanoyl-CoA hydro-lyase, EC 4.2.1.-, 4.2.1.116, 4.2.1.17, 4.2.1.55
   H2O + crotonoyl-CoA(4-) <=> (S)-3-hydroxybutanoyl-CoA(4-)  (intracellular)
   Genes: R2APBS1_2243 or R2APBS1_2583

2. (S)-3-Hydroxybutanoyl-CoA:NAD+ oxidoreductase, EC 1.1.1.157, 1.1.1.211, 1.1.1.35
   H(+) + NADH(2-) + acetoacetyl-CoA(4-) <=> (S)-3-hydroxybutanoyl-CoA(4-) + NAD(+)  (intracellular)
   Genes: R2APBS1_1779 or R2APBS1_2243

3. 4-Trimethylammoniobutanal:NAD+ 1-oxidoreductase, EC 1.2.1.3, 1.2.1.47
   H2O + NAD(+) + 4-trimethylammoniobutanal <=> 2 H(+) + NADH(2-) + 4-(trimethylammonio)butanoate  (intracellular)
   Genes: R2APBS1_0097 or R2APBS1_2422

4. Butanoyl-CoA:(acceptor) 2,3-oxidoreductase, EC 1.3.1.44, 1.3.8.1, 1.3.99.2
   H(+) + NADH(2-) + crotonoyl-CoA(4-) <=> butanoyl-CoA + NAD(+)  (intracellular)
   Genes: R2APBS1_0615

5. Acetyl-CoA:acetyl-CoA C-acetyltransferase, EC 2.3.1.16, 2.3.1.9
   CoA + acetoacetyl-CoA(4-) <=> 2 acetyl-CoA(4-)  (intracellular)
   Genes: R2APBS1_2563 or R2APBS1_3867

6. 2-Oxoadipate:lipoamde 2-oxidoreductase(decarboxylating and acceptor-succinylating), EC 1.2.4.2
   2 H(+) + 2-oxoadipate(2-) + Enzyme N6-(lipoyl)lysine <=> CO(2) + [Dihydrolipoyllysine-residue succinyltransferase] S-glutaryldihydrolipoyllysine  (intracellular)
   Genes: R2APBS1_1495

7. Glutaryl-CoA:dihydrolipoamide S-succinyltransferase, EC 2.3.1.61
   dihydrolipoylprotein + glutaryl-CoA(5-) <=> CoA + [Dihydrolipoyllysine-residue succinyltransferase] S-glutaryldihydrolipoyllysine  (intracellular)
   Genes: R2APBS1_1494

8. Glutaryl-CoA:(acceptor) 2,3-oxidoreductase (decarboxylating), EC 1.3.8.6, 1.3.99.7
   CO(2) + crotonoyl-CoA(4-) + a reduced electron-transfer flavoprotein <=> Electron-transferring flavoprotein + glutaryl-CoA(5-)  (intracellular)
   Genes: R2APBS1_1272

Genes: R2APBS1_1779, R2APBS1_2243, R2APBS1_2583, R2APBS1_2563, R2APBS1_3867, R2APBS1_1495, R2APBS1_1272, R2APBS1_0097, R2APBS1_2422, R2APBS1_1494, R2APBS1_0615

Subsystem: Lysine degradation